Pathway: Biosynthesis of nucleotide sugars - Pyrococcus furiosus DSM 3638
KEGG pathway pfu01250
Organism: Pyrococcus furiosus DSM 3638 (Prokaryotes > Archaea > Methanobacteriota > Pyrococcus)
Genes are placed on KEGG's reference pathway by orthology. The organism may not use every step.
Class: Pathway map

UDP-GlcNAc biosynthesis, prokaryotes, Fru-6P => UDP-GlcNAc (module M00909, complete in this genome)
1. D-Fructose 6-phosphate => D-Glucosamine 6-phosphate. L-Glutamine + D-Fructose 6-phosphate <=> L-Glutamate + D-Glucosamine 6-phosphate (R00768, EC 2.6.1.16). Catalysed by glutamine---fructose-6-phosphate transaminase (isomerizing): PF0157, PF0362.
2. D-Glucosamine 6-phosphate => alpha-D-Glucosamine 1-phosphate. alpha-D-Glucosamine 1-phosphate <=> D-Glucosamine 6-phosphate (R02060, EC 5.4.2.10). Catalysed by phosphoglucosamine mutase: PF0861.
3. alpha-D-Glucosamine 1-phosphate => N-Acetyl-alpha-D-glucosamine 1-phosphate. Acetyl-CoA + alpha-D-Glucosamine 1-phosphate <=> CoA + N-Acetyl-alpha-D-glucosamine 1-phosphate (R05332, EC 2.3.1.157). Catalysed by UDP-N-acetylglucosamine diphosphorylase / glucose-1-phosphate thymidylyltransferase / UDP-N-acetylgalactosamine diphosphorylase / glucosamine-1-phosphate N-acetyltransferase / galactosamine-1-phosphate N-acetyltransferase: PF0235.
4. N-Acetyl-alpha-D-glucosamine 1-phosphate => UDP-N-acetyl-alpha-D-glucosamine. UTP + N-Acetyl-alpha-D-glucosamine 1-phosphate <=> Diphosphate + UDP-N-acetyl-alpha-D-glucosamine (R00416, EC 2.7.7.23). Catalysed by UDP-N-acetylglucosamine diphosphorylase / glucose-1-phosphate thymidylyltransferase / UDP-N-acetylgalactosamine diphosphorylase / glucosamine-1-phosphate N-acetyltransferase / galactosamine-1-phosphate N-acetyltransferase: PF0235.

GDP-Man biosynthesis, Fru-6P => GDP-Man (module M01000, complete in this genome)
1. D-Fructose 6-phosphate <=> D-Mannose 6-phosphate. D-Mannose 6-phosphate <=> D-Fructose 6-phosphate (R00772, EC 5.3.1.8). Catalysed by mannose-1-phosphate guanylyltransferase / mannose-6-phosphate isomerase: PF0589.
2. D-Mannose 6-phosphate <=> D-Mannose 1-phosphate (R01818, EC 5.4.2.8). Catalysed by phosphomannomutase / phosphoglucomutase: PF0588.
3. D-Mannose 1-phosphate => GDP-mannose. GTP + D-Mannose 1-phosphate <=> Diphosphate + GDP-mannose (R00885, EC 2.7.7.13). Catalysed by mannose-1-phosphate guanylyltransferase: PF0868, PF1728; mannose-1-phosphate guanylyltransferase / mannose-6-phosphate isomerase: PF0589.

UDP-Gal biosynthesis, Gal => UDP-Gal (module M00554, complete in this genome)
1. alpha-D-Galactose => alpha-D-Galactose 1-phosphate. ATP + alpha-D-Galactose <=> ADP + alpha-D-Galactose 1-phosphate (R01092, EC 2.7.1.6). Catalysed by galactokinase: PF0445.
2. alpha-D-Galactose 1-phosphate => UDP-alpha-D-galactose. UDP-glucose + alpha-D-Galactose 1-phosphate <=> D-Glucose 1-phosphate + UDP-alpha-D-galactose (R00955, EC 2.7.7.12). Catalysed by UDPglucose--hexose-1-phosphate uridylyltransferase: PF0441.

UDP-ManNAcA biosynthesis, UDP-GlcNAc => UDP-ManNAcA (module M01014, complete in this genome)
1. UDP-N-acetyl-alpha-D-glucosamine <=> UDP-N-acetyl-D-mannosamine (R00420, EC 5.1.3.14). Catalysed by UDP-N-acetylglucosamine 2-epimerase (non-hydrolysing): PF1630.
2. UDP-N-acetyl-D-mannosamine => UDP-N-acetyl-D-mannosaminouronate. UDP-N-acetyl-D-mannosamine + 2 NAD+ + H2O <=> UDP-N-acetyl-D-mannosaminouronate + 2 NADH + 2 H+ (R03317, EC 1.1.1.336). Catalysed by UDP-N-acetyl-D-mannosaminuronic acid dehydrogenase: PF1631.

UDP-GalNAc biosynthesis, Fru-6P => UDP-GalNAc (module M01002, partly present)
1. D-Fructose 6-phosphate => D-Glucosamine 6-phosphate. Reaction R00768 (PF0157, PF0362), as in step 1 of module M00909.
2. D-Glucosamine 6-phosphate <=> D-Galactosamine 6-phosphate. Reaction R12220. No gene is listed for this step.
3. D-Galactosamine 6-phosphate => alpha-D-Galactosamine 1-phosphate. Reaction R12221. No gene is listed for this step.
4. alpha-D-Galactosamine 1-phosphate => N-Acetyl-alpha-D-galactosamine 1-phosphate. Acetyl-CoA + alpha-D-Galactosamine 1-phosphate <=> CoA + N-Acetyl-alpha-D-galactosamine 1-phosphate (R12242, EC 2.3.1.276). Catalysed by UDP-N-acetylglucosamine diphosphorylase / glucose-1-phosphate thymidylyltransferase / UDP-N-acetylgalactosamine diphosphorylase / glucosamine-1-phosphate N-acetyltransferase / galactosamine-1-phosphate N-acetyltransferase: PF0235.
5. N-Acetyl-alpha-D-galactosamine 1-phosphate => UDP-N-acetyl-D-galactosamine. UTP + N-Acetyl-alpha-D-galactosamine 1-phosphate <=> Diphosphate + UDP-N-acetyl-D-galactosamine (R10183, EC 2.7.7.83). Catalysed by UDP-N-acetylglucosamine diphosphorylase / glucose-1-phosphate thymidylyltransferase / UDP-N-acetylgalactosamine diphosphorylase / glucosamine-1-phosphate N-acetyltransferase / galactosamine-1-phosphate N-acetyltransferase: PF0235.

UDP-Glc biosynthesis, Glc => UDP-Glc (module M00549, partly present)
1. alpha-D-Glucose => alpha-D-Glucose 6-phosphate. Reaction R01786 or R02189. No gene is listed for this step.
2. alpha-D-Glucose 6-phosphate => D-Glucose 1-phosphate. D-Glucose 1-phosphate <=> alpha-D-Glucose 6-phosphate (R00959, EC 5.4.2.2). Catalysed by phosphomannomutase / phosphoglucomutase: PF0588.
3. D-Glucose 1-phosphate => UDP-glucose. UTP + D-Glucose 1-phosphate <=> Diphosphate + UDP-glucose (R00289, EC 2.7.7.9). Catalysed by UTP--glucose-1-phosphate uridylyltransferase: PF0770, PF1356.

UDP-Xyl/L-Ara biosynthesis, UDP-Glc => UDP-Xyl => UDP-L-Ala (module M00997, partly present)
1. UDP-glucose => UDP-glucuronate. UDP-glucose + H2O + 2 NAD+ <=> UDP-glucuronate + 2 NADH + 2 H+ (R00286, EC 1.1.1.22). Catalysed by UDPglucose 6-dehydrogenase: PF0771, PF1355.
2. UDP-glucuronate => UDP-D-xylose. UDP-glucuronate <=> UDP-D-xylose + CO2 (R01384, EC 4.1.1.35). Catalysed by UDP-glucuronate decarboxylase: PF1357.
3. UDP-D-xylose <=> UDP-L-arabinose. Reaction R01473. No gene is listed for this step.

Further reactions
  D-Glucose 1-phosphate => dTDP-glucose. dTTP + D-Glucose 1-phosphate <=> Diphosphate + dTDP-glucose (R02328, EC 2.7.7.24). Catalysed by glucose-1-phosphate thymidylyltransferase: PF0446; UDP-N-acetylglucosamine diphosphorylase / glucose-1-phosphate thymidylyltransferase / UDP-N-acetylgalactosamine diphosphorylase / glucosamine-1-phosphate N-acetyltransferase / galactosamine-1-phosphate N-acetyltransferase: PF0235.
  UDP-2-acetamido-3-amino-2,3-dideoxy-alpha-D-glucuronate => UDP-2,3-diacetamido-2,3-dideoxy-alpha-D-glucuronate. Acetyl-CoA + UDP-2-acetamido-3-amino-2,3-dideoxy-alpha-D-glucuronate <=> CoA + UDP-2,3-diacetamido-2,3-dideoxy-alpha-D-glucuronate (R10100, EC 2.3.1.201). Catalysed by UDP-2-acetamido-3-amino-2,3-dideoxy-glucuronate N-acetyltransferase: PF0768.
  UDP-2,3-diacetamido-2,3-dideoxy-alpha-D-glucuronate <=> UDP-2,3-diacetamido-2,3-dideoxy-alpha-D-mannuronate (R09600, EC 5.1.3.23). Catalysed by UDP-GlcNAc3NAcA epimerase: PF0794.
  UDP-glucose <=> UDP-alpha-D-galactose (R00291, EC 5.1.3.2). Catalysed by UDP-glucose 4-epimerase: PF0402.
  D-Fructose => D-Fructose 6-phosphate. ATP + D-Fructose <=> ADP + D-Fructose 6-phosphate (R00760, EC 2.7.1.4). Catalysed by fructokinase: PF1458, PF1738.

Modules complete in this genome
  UDP-Gal biosynthesis, Gal => UDP-Gal (M00554)
  UDP-GlcNAc biosynthesis, prokaryotes, Fru-6P => UDP-GlcNAc (M00909)
  UDP-ManNAcA biosynthesis, UDP-GlcNAc => UDP-ManNAcA (M01014)
  GDP-Man biosynthesis, Fru-6P => GDP-Man (M01000)
